One subsystem of . (ModelSEED/MicrobiomeNotebooks), a genome-scale metabolic model of Desulfovibrio piger ATCC 29098: 6 reactions and 4 genes.
The model file names no subsystems; reactions are grouped by the subsystem or pathway that their identifiers have in BiGG, VMH, KEGG or MetaCyc, so a group may be only a fragment of its pathway.

1. UDP-N-acetylmuramoyl-L-alanyl-D-glutamyl-L-lysine:alanyl-D-alanine, EC 6.3.2.10
   ATP + Ala-Ala + UDP-N-acetylmuramoyl-L-alanyl-gamma-D-glutamyl-L-lysine -> ADP + Phosphate + H+ + UDPMurAc(oyl-L-Ala-D-gamma-Glu-L-Lys-D-Ala-D-Ala)  (cytosol)
   Genes: OLCEDN_02795

2. UDPMurAc(oyl-L-Ala-D-gamma-Glu-L-Lys-D-Ala-D-Ala):undecaprenyl-phosphate phospho-N-acetylmuramoyl-pentapeptide-transferase, EC 2.7.8.13
   Undecaprenylphosphate + UDPMurAc(oyl-L-Ala-D-gamma-Glu-L-Lys-D-Ala-D-Ala) <-> UMP + MurAc(oyl-L-Ala-D-gamma-Glu-L-Lys-D-Ala-D-Ala)-diphospho- undecaprenol  (cytosol)
   Genes: OLCEDN_02800

3. UDP-N-acetylmuramoyl-L-alanyl-gamma-D-glutamyl-meso-2,6-diaminopimeloyl-D-alanyl-D-alanine:undecaprenyl-phosphate phospho-N-acetylmuramoyl-pentapeptide-transferase, EC 2.7.8.13
   Undecaprenylphosphate + UDP-N-acetylmuramoyl-L-alanyl-D-glutamyl-6-carboxy-L-lysyl-D-alanyl- D-alanine <-> UMP + Undecaprenyl-diphospho-N-acetylmuramoyl-L-alanyl-D-glutamyl-meso-2-6-diaminopimeloyl-D-alanyl-D-alanine  (cytosol)
   Genes: OLCEDN_02800

4. UDP-N-acetyl-D-glucosamine:undecaprenyl-diphospho-N-acetylmuramoyl-L-alanyl-gamma-D-glutamyl-meso-2,6-diaminopimeloyl-D-alanyl-D-alanine 4-beta-N-acetylglucosaminlytransferase, EC 2.4.1.227
   UDP-N-acetylglucosamine + Undecaprenyl-diphospho-N-acetylmuramoyl-L-alanyl-D-glutamyl-meso-2-6-diaminopimeloyl-D-alanyl-D-alanine <-> UDP + Undecaprenyl-diphospho-N-acetylmuramoyl--N-acetylglucosamine-L-ala-D-glu-meso-2-6-diaminopimeloyl-D-ala-D-ala  (cytosol)
   Genes: OLCEDN_02815

5. UDP-N-acetyl-D-glucosamine:N-acetyl-alpha-D-muramyl(oyl-L-Ala-gamma-D-Glu-L-Lys-D-Ala-D-Ala)-diphosphoundecaprenol 4-beta-N-acetylglucosaminlytransferase, EC 2.4.1.227
   UDP-N-acetylglucosamine + MurAc(oyl-L-Ala-D-gamma-Glu-L-Lys-D-Ala-D-Ala)-diphospho- undecaprenol <-> UDP + Undecaprenyl-diphospho-N-acetylmuramoyl-(N-acetylglucosamine)-L-alanyl-gamma-D-glutamyl-L-lysyl-D-alanyl-D-alanine  (cytosol)
   Genes: OLCEDN_02815

6. Undecaprenyl-diphosphate phosphohydrolase, EC 3.6.1.27
   H2O + Bactoprenyl diphosphate -> Phosphate + 2 H+ + Undecaprenylphosphate  (cytosol)
   Genes: OLCEDN_03255

Subsystem: Peptidoglycan biosynthesis